BAI-PWY in an organism or community that the file does not name
Subsystem of miBC2022_Anaerotardibacter_muris_CLA_AA_M13-draft (thh32/MiMiC2), a genome-scale metabolic model of an organism or community that the file does not name. It holds 8 reactions and 3 genes.

1. 3alpha-Hydroxy-5beta-cholanate:NAD+ oxidoreductase, EC 1.1.1.52
   NAD + Lithocholate <=> H+ + NADH + 3-Oxo-5beta-cholanate  (cytosol)
   Genes: NODE_1_length_475860_cov_74.251346_312536_313285 or NODE_2_length_297936_cov_54.711142_116493_114730

2. BAI3OXO-OXRED-RXN, EC 1.3.1.115
   NAD + 3-dehydrocholoyl-CoA => H+ + NADH + 3-dehydro-delta4-choloyl-CoA  (cytosol)
   Genes: NODE_2_length_297936_cov_54.711142_164081_162057

3. 3,7,12-trioxo-5beta-cholanate dehydrogenase, EC 1.1.1.52
   NAD + Cholate <=> H+ + NADH + (5beta,7alpha,12alpha)-7,12-dihydroxy-3-oxocholan-24-oate  (cytosol)
   Genes: NODE_1_length_475860_cov_74.251346_312536_313285 or NODE_2_length_297936_cov_54.711142_116493_114730

4. 3-dehydro-bile acid Δ4,6-reductase, EC 1.3.1.116
   H+ + NADH + 12alpha-Hydroxy-3-oxochola-4,6-dienoate => NAD + 12-alpha-hydroxy-3 oxochol-4-enoate  (cytosol)
   Genes: NODE_2_length_297936_cov_54.711142_164081_162057

5. 3-oxocholoyl-CoA 4-desaturase, EC 1.3.1.115
   NAD + 3-dehydrochenodeoxycholoyl-CoA <=> H+ + NADH + 7alpha-hydroxy-3-oxochol-4-en-24-oyl-CoA  (cytosol)
   Genes: NODE_2_length_297936_cov_54.711142_164081_162057

6. rxn45097_c0, EC 1.1.1.52
   NAD + Deoxycholate <=> H+ + NADH + (5beta,12alpha)-12-hydroxy-3-oxocholan-24-oate  (cytosol)
   Genes: NODE_1_length_475860_cov_74.251346_312536_313285 or NODE_2_length_297936_cov_54.711142_116493_114730

7. 3-alpha hydroxysteroid dehydrogenase, NAD+ dependent, EC 1.1.1.52
   NAD [cytosol] + Cholate [extracellular space] <=> H+ [cytosol] + NADH [cytosol] + (5beta,7alpha,12alpha)-7,12-dihydroxy-3-oxocholan-24-oate [extracellular space]
   Genes: NODE_1_length_475860_cov_74.251346_312536_313285 or NODE_2_length_297936_cov_54.711142_116493_114730

8. 3-dehydro-bile acid Δ4,6-reductase, EC 1.3.1.116
   H+ + NADH + 3-oxochol-4,6-dienoate-c0 => NAD + 3-oxochol-4-en-24-oate-c0  (cytosol)
   Genes: NODE_2_length_297936_cov_54.711142_164081_162057